One subsystem of AGORA2 Escherichia coli O157 H7 str LSU 61, a genome-scale metabolic model of Escherichia coli O157 H7 str LSU 61, version 2.01: 9 reactions and 8 genes.

reaction | equation | compartment | EC | gene rule | PMID
Ferrochelatase, Cytosol | Fe2+ + Protoporphyrin -> 2 proton + Protoheme | cytosol | - | ECOSU61_RS06290 | -
Heme O synthase | Farnesyl diphosphate + Water + Protoheme -> Heme O + Diphosphate | cytosol | 2.5.1.- | ECOSU61_RS06525 | -
glutamate-1-semialdehyde aminotransferase | L-Glutamate 1-semialdehyde <-> 5-Amino-4-oxopentanoate | cytosol | 5.4.3.8 | ECOSU61_RS22795 | -
Porphobilinogen Synthase | 2 5-Amino-4-oxopentanoate -> 2 Water + proton + Porphobilinogen | cytosol | 4.2.1.24 | ECOSU61_RS06820 | -
Hydroxymethylbilane Synthase | Water + 4 Porphobilinogen -> Hydroxymethylbilane + 4 Ammonium | cytosol | 2.5.1.61, 4.3.1.8 | ECOSU61_RS10740 | -
Uroporphyrinogen-Iii Synthase | Hydroxymethylbilane -> Water + Uroporphyrinogen III | cytosol | 4.2.1.75 | ECOSU61_RS10745 | -
Uroporphyrinogen Decarboxylase (Uroporphyrinogen Iii) | 4 proton + Uroporphyrinogen III -> 4 Carbon dioxide + Coproporphyrinogen III | cytosol | 4.1.1.37 | ECOSU61_RS09730 | -
Coproporphyrinogen Oxidase (O2 Required) | Coproporphyrinogen III + 2 proton + O2 -> 2 Carbon dioxide + 2 Water + Protoporphyrinogen IX | cytosol | 1.3.3.3 | ECOSU61_RS18025 | -
uroporphyrinogen decarboxylase (uroporphyrinogen I) | UroporphyrinogenI + 4 proton -> 4 Carbon dioxide + Coproporphyrinogen I | cytosol | 4.1.1.37 | ECOSU61_RS09730 | -

Genes: ECOSU61_RS18025, ECOSU61_RS06290, ECOSU61_RS22795, ECOSU61_RS06525, ECOSU61_RS10740, ECOSU61_RS06820, ECOSU61_RS10745, ECOSU61_RS09730

Subsystem: Heme synthesis